Glycerophospholipid metabolism in Salmonella enterica subsp enterica serovar Stanley str 06 0538 (part 1 of 2)
Subsystem of AGORA2 Salmonella enterica subsp enterica serovar Stanley str 06 0538, a genome-scale metabolic model of Salmonella enterica subsp enterica serovar Stanley str 06 0538, version 2.01. It holds 203 reactions and 66 genes.

- 2-Acyl-1-(1-Alkenyl)-Sn-Glycero-3-Phosphate + H2O <-> 1-Alkenyl-2-acylglycerol + 2 H+ + phosphate in the cytosol. 2-Acyl-1-(1-alkenyl)-sn-glycero-3-phosphate hydrolase, encoded by WP_000830106.1.
- 1-Alkenyl-2-acylglycerol + CDPcholine <-> Choline plasmalogen + CMP + H+ in the cytosol. CDPcholine:1-alkenyl-2-acylglycerol cholinephosphotransferase, encoded by WP_023204217.1.
- 1-alkyl-sn-glycerol 3-phosphate(1-) + Acetyl-CoA + H+ <-> 2-Acetyl-1-alkyl-sn-glycero-3-phosphate + CoA in the cytosol. Acetyl-CoA:1-alkyl-sn-glycero-3-phosphate 2-O-acetyltransferase, encoded by WP_024154526.1 or L096_RS0106210.
- 14-methyl-hexa-decanoyl-ACP + CoA <-> acyl carrier protein + fa12coa,Anteiso-C17:0 CoA Anteisoheptadecanoyl-CoA in the cytosol. 14-methyl-hexa-decanoyl-ACP[acyl-carrier-protein] transferase (EC 2.3.1.180), encoded by WP_001529843.1 or L096_RS0120565.
- 2-methylbutanoyl-CoA(4-) + acyl carrier protein <-> 2-methylbutanoyl-ACP,2-methylbutyryl-ACP + CoA in the cytosol. 2-methylbutanoyl-CoA[acyl-carrier-protein] transferase (EC 2.3.1.180), encoded by WP_001529843.1 or L096_RS0120565.
- 12-methyl-tetra-decanoyl-ACP + CoA <-> acyl carrier protein + fa4coa,Anteiso-C15:0 CoA Anteisopentadecanoyl-CoA in the cytosol. 12-methyl-tetra-decanoyl-ACP[acyl-carrier-protein] transferase (EC 2.3.1.180), encoded by L096_RS0120565 or WP_001529843.1.
- acyl carrier protein + isobutyryl-CoA(4-) <-> 2-methylpropionyl-ACP,isobutyryl-ACP + CoA in the cytosol. 2-methylpropionyl-CoA[acyl-carrier-protein] transferase (EC 2.3.1.180), encoded by WP_001529843.1 or L096_RS0120565.
- 14-methyl-pentadecanoyl-ACP + CoA <-> acyl carrier protein + fa6coa,Iso-C16:0 CoA Isohexadecanoyl-CoA in the cytosol. 14-methyl-pentadecanoyl-ACP[acyl-carrier-protein] transferase (EC 2.3.1.180), encoded by WP_001529843.1 or L096_RS0120565.
- 15-methyl-hexa-decanoyl-ACP + CoA <-> acyl carrier protein + fa11coa, Iso-C17:0 CoA Isoheptadecanoyl-CoA in the cytosol. 15-methyl-hexa-decanoyl-ACP[acyl-carrier-protein] transferase (EC 2.3.1.180), encoded by WP_001529843.1 or L096_RS0120565.
- 13-methyl-tetra-decanoyl-ACP + CoA <-> acyl carrier protein + fa3coa,Iso-C15:0 CoA Isopentadecanoyl-CoA in the cytosol. 13-methyl-tetra-decanoyl-ACP[acyl-carrier-protein] transferase (EC 2.3.1.180), encoded by L096_RS0120565 or WP_001529843.1.
- 12-methyl-tridecanoyl-ACP + CoA <-> acyl carrier protein + fa1coa,Iso-C14:0 CoA Isotetradecanoyl-CoA in the cytosol. 12-methyl-tridecanoyl-ACP[acyl-carrier-protein] transferase (EC 2.3.1.180), encoded by L096_RS0120565 or WP_001529843.1.
- acyl carrier protein + Isovaleryl-CoA <-> 3-methylbutanoyl-ACP,isovaleryl-ACP + CoA in the cytosol. 3-methylbutanoyl-CoA[acyl-carrier-protein] transferase (EC 2.3.1.180), encoded by L096_RS0120565 or WP_001529843.1.
- CoA + Palmitoyl-ACP (n-C16:0ACP) <-> acyl carrier protein + Palmitoyl-CoA (n-C16:0CoA) in the cytosol. hexadecanoyl-ACP[acyl-carrier-protein] transferase (EC 2.3.1.180), encoded by L096_RS0120565 or WP_001529843.1.
- CoA + Octadecanoyl-ACP (n-C18:0ACP) <-> acyl carrier protein + Stearoyl-CoA (n-C18:0CoA) in the cytosol. stearyl-ACP[acyl-carrier-protein] transferase (EC 2.3.1.180), encoded by L096_RS0120565 or WP_001529843.1.
- CoA + Myristoyl-ACP (n-C14:0ACP) <-> acyl carrier protein + Tetradecanoyl-CoA (n-C14:0CoA) in the cytosol. tetradecanoyl-ACP[acyl-carrier-protein] transferase (EC 2.3.1.180), encoded by WP_001529843.1 or L096_RS0120565.
- 1-tetradecanoyl-sn-glycerol 3-phosphate + Tetradecanoyl-CoA (n-C14:0CoA) -> CoA + 1,2-ditetradecanoyl-sn-glycerol 3-phosphate in the cytosol. myristoyl-1-acylglycerol-3-phosphate O-acyltransferase (EC 2.3.1.51), encoded by WP_000965730.1 or L096_RS0115900.
- CTP + H+ + 1,2-ditetradecanoyl-sn-glycerol 3-phosphate -> CDP-1,2-ditetradecanoylglycerol + Diphosphate in the cytosol. CDP-diacylglycerol synthetase (n-C14:0) (EC 2.7.7.41), encoded by WP_000922422.1 or L096_RS0104215.
- CDP-1,2-ditetradecanoylglycerol + H2O -> CMP + 2 H+ + 1,2-ditetradecanoyl-sn-glycerol 3-phosphate in the cytosol. CDP-Diacylglycerol pyrophostatase (n-C14:0) (EC 3.6.1.26), encoded by L096_RS0106765.
- CDP-1,2-ditetradecanoylglycerol + Glycerol 3-phosphate -> CMP + H+ + Phosphatidylglycerophosphate (ditetradecanoyl, n-C14:0) in the cytosol. Phosphatidylglycerol synthase (n-C14:0) (EC 2.7.8.5), encoded by L096_RS0111750 or WP_001160192.1.
- H2O + Phosphatidylglycerophosphate (ditetradecanoyl, n-C14:0) -> Phosphatidylglycerol (ditetradecanoyl, n-C14:0) + phosphate in the cytosol. phosphatidylglycerol phosphate phosphatase (n-C14:0) (EC 3.1.3.27), encoded by (L096_RS0102460 or WP_000154063.1) or (L096_RS0110695 or WP_000948651.1).
- 2 Phosphatidylglycerol (ditetradecanoyl, n-C14:0) <-> cardiolipin (tetratetradecanoyl, n-C14:0) + Glycerol in the cytosol. myristoyl-cardiolipin synthase (EC 2.7.8.-), encoded by L096_RS0110850 or L096_RS0120000.
- 2 Phosphatidylglycerol (dihexadecanoyl, n-C16:0) <-> cardiolipin (tetrahexadecanoyl, n-C16:0) + Glycerol in the cytosol. palmitoyl-cardiolipin synthase (EC 2.7.8.-), encoded by L096_RS0110850 or L096_RS0120000.
- 2 Phosphatidylglycerol (dioctadecanoyl, n-C18:0) <-> cardiolipin (tetraoctadecanoyl, n-C18:0) + Glycerol in the cytosol. stearoyl-cardiolipin synthase (EC 2.7.8.-), encoded by L096_RS0120000 or L096_RS0110850.
- 2 Phosphatidylglycerol (12-methyl-tetradecanoyl, anteiso-C15) <-> cardiolipin (12-methyl-tetradecanoyl, anteiso-C15) + Glycerol in the cytosol. anteisopentadecanoyl-cardiolipin synthase (EC 2.7.8.-), encoded by L096_RS0120000 or L096_RS0110850.
- 2 Phosphatidylglycerol (14-methyl-hexadecanoyl, anteiso-C17) <-> cardiolipin (14-methyl-hexadecanoyl, anteiso-C17) + Glycerol in the cytosol. anteisoheptadecanoyl-cardiolipin synthase (EC 2.7.8.-), encoded by L096_RS0120000 or L096_RS0110850.
- 2 Phosphatidylglycerol (12-methyltridecanoyl, iso-C14) <-> cardiolipin (12-methyl-tridecanoyl, iso-C14) + Glycerol in the cytosol. isotetradecanoyl-cardiolipin synthase (EC 2.7.8.-), encoded by L096_RS0120000 or L096_RS0110850.
- 2 Phosphatidylglycerol (13-methyltetradecanoyl, iso-C15) <-> cardiolipin (13-methyl-tetradecanoyl, iso-C15) + Glycerol in the cytosol. isopentadecanoyl-cardiolipin synthase (EC 2.7.8.-), encoded by L096_RS0120000 or L096_RS0110850.
- 2 Phosphatidylglycerol (14-methylpentadecanoyl, iso-C16) <-> cardiolipin (14-methyl-pentadecanoyl, iso-C16) + Glycerol in the cytosol. isohexadecanoyl-cardiolipin synthase (EC 2.7.8.-), encoded by L096_RS0110850 or L096_RS0120000.
- 2 Phosphatidylglycerol (15-methyl-hexadecanoyl, iso-C17) <-> cardiolipin (15-methyl-hexadecanoyl, iso-C17) + Glycerol in the cytosol. isoheptadecanoyl-cardiolipin synthase (EC 2.7.8.-), encoded by L096_RS0120000 or L096_RS0110850.
- Glycerol + NAD+ -> glycerone + H+ + NADH in the cytosol. Glycerol dehydrogenase (EC 1.1.1.6), encoded by (L096_RS0114745 or L096_RS0105110 or L096_RS0106990 or WP_000374041.1 or WP_000258840.1) or (L096_RS0114745 or L096_RS0106990 or L096_RS0105110 or WP_000374041.1 or WP_000258840.1).
- ATP + Glycerol -> ADP + Glycerol 3-phosphate + H+ in the cytosol. Glycerol Kinase (EC 2.7.1.30), encoded by L096_RS0106875 or WP_023204370.1.
- Dodecanoyl-ACP (n-C12:0ACP) + Glycerol 3-phosphate -> 1-acyl-sn-glycerol 3-phosphate(2-) + acyl carrier protein in the cytosol. glycerol-3-phosphate acyltransferase (C12:0) (EC 2.3.1.15), encoded by (L096_RS0102975 or WP_001272784.1) or (L096_RS0115730 and L096_RS0120575).
- 1-acyl-sn-glycerol 3-phosphate(2-) + Dodecanoyl-ACP (n-C12:0ACP) -> acyl carrier protein + 1,2-didodecanoyl-sn-glycerol 3-phosphate in the cytosol. 1-tetradecanoyl-sn-glycerol 3-phosphate O-acyltransferase (n-C12:0) (EC 2.3.1.51), encoded by WP_000965730.1 or L096_RS0115900.
- CTP + H+ + 1,2-didodecanoyl-sn-glycerol 3-phosphate -> CDP-1,2-didodecanoylglycerol + Diphosphate in the cytosol. CDP-diacylglycerol synthetase (n-C12:0) (EC 2.7.7.41), encoded by L096_RS0104215 or WP_000922422.1.
- CDP-1,2-didodecanoylglycerol + H2O -> CMP + 2 H+ + 1,2-didodecanoyl-sn-glycerol 3-phosphate in the cytosol. CDP-Diacylglycerol pyrophostatase (n-C12:0) (EC 3.6.1.26), encoded by L096_RS0106765.
- CDP-1,2-didodecanoylglycerol + Glycerol 3-phosphate -> CMP + H+ + Phosphatidylglycerophosphate (didodecanoyl, n-C12:0) in the cytosol. Phosphatidylglycerol synthase (n-C12:0) (EC 2.7.8.5), encoded by WP_001160192.1 or L096_RS0111750.
- H2O + Phosphatidylglycerophosphate (didodecanoyl, n-C12:0) -> Phosphatidylglycerol (didodecanoyl, n-C12:0) + phosphate in the cytosol. phosphatidylglycerol phosphate phosphatase (n-C14:0) (EC 3.1.3.27), encoded by (L096_RS0102460 or WP_000154063.1) or (L096_RS0110695 or WP_000948651.1).
- CDP-1,2-didodecanoylglycerol + L-serine -> CMP + H+ + phosphatidylserine (didodecanoyl, n-C12:0) in the cytosol. Phosphatidylserine syntase (n-C12:0) (EC 2.7.8.8), encoded by L096_RS0100840.
- H+ + phosphatidylserine (didodecanoyl, n-C12:0) -> CO2 + phosphatidylethanolamine (didodecanoyl, n-C12:0) in the cytosol. Phosphatidylserine decarboxylase (n-C12:0) (EC 4.1.1.65), encoded by L096_RS0101395.
- 1-acyl-sn-glycerol 3-phosphate(2-) + H2O -> laurate + Glycerol 3-phosphate + H+ in the cytosol. Lysophospholipase L1 (2-acylglycerophosphotidate, n-C12:0) (EC 3.1.1.5), encoded by L096_RS0103450 or WP_000487682.1.
- Glycerol 3-phosphate + Myristoyl-ACP (n-C14:0ACP) -> 1-tetradecanoyl-sn-glycerol 3-phosphate + acyl carrier protein in the cytosol. glycerol-3-phosphate acyltransferase (C14:0) (EC 2.3.1.15), encoded by (L096_RS0102975 or WP_001272784.1) or (L096_RS0120575 and L096_RS0115730).
- 1-tetradecanoyl-sn-glycerol 3-phosphate + Myristoyl-ACP (n-C14:0ACP) -> acyl carrier protein + 1,2-ditetradecanoyl-sn-glycerol 3-phosphate in the cytosol. 1-tetradecanoyl-sn-glycerol 3-phosphate O-acyltransferase (n-C14:0) (EC 2.3.1.51), encoded by WP_000965730.1 or L096_RS0115900.
- 1-tetradecanoyl-sn-glycerol 3-phosphate + H2O -> Glycerol 3-phosphate + H+ + tetradecanoate (n-C14:0) in the cytosol. Lysophospholipase L1 (2-acylglycerophosphotidate, n-C14:0) (EC 3.1.1.5), encoded by L096_RS0103450 or WP_000487682.1.
- Glycerol 3-phosphate + cis-tetradec-7-enoyl-[acyl-carrier protein] (n-C14:1) -> 1-tetradec-7-enoyl-sn-glycerol 3-phosphate + acyl carrier protein in the cytosol. glycerol-3-phosphate acyltransferase (C14:1) (EC 2.3.1.15), encoded by (WP_001272784.1 or L096_RS0102975) or (L096_RS0115730 and L096_RS0120575).
- 1-tetradec-7-enoyl-sn-glycerol 3-phosphate + cis-tetradec-7-enoyl-[acyl-carrier protein] (n-C14:1) -> acyl carrier protein + 1,2-ditetradec-7-enoyl-sn-glycerol 3-phosphate in the cytosol. 1-tetradec-7-enoyl-sn-glycerol 3-phosphate O-acyltransferase (n-C14:1) (EC 2.3.1.51), encoded by WP_000965730.1 or L096_RS0115900.
- CTP + H+ + 1,2-ditetradec-7-enoyl-sn-glycerol 3-phosphate -> CDP-1,2-ditetradec-7-enoylglycerol + Diphosphate in the cytosol. CDP-diacylglycerol synthetase (n-C14:1) (EC 2.7.7.41), encoded by WP_000922422.1 or L096_RS0104215.
- CDP-1,2-ditetradec-7-enoylglycerol + H2O -> CMP + 2 H+ + 1,2-ditetradec-7-enoyl-sn-glycerol 3-phosphate in the cytosol. CDP-Diacylglycerol pyrophostatase (n-C14:1) (EC 3.6.1.26), encoded by L096_RS0106765.
- CDP-1,2-ditetradec-7-enoylglycerol + Glycerol 3-phosphate -> CMP + H+ + Phosphatidylglycerophosphate (ditetradec-7-enoyl, n-C14:1) in the cytosol. Phosphatidylglycerol synthase (n-C14:1) (EC 2.7.8.5), encoded by WP_001160192.1 or L096_RS0111750.
- H2O + Phosphatidylglycerophosphate (ditetradec-7-enoyl, n-C14:1) -> Phosphatidylglycerol (ditetradec-7-enoyl, n-C14:1) + phosphate in the cytosol. phosphatidylglycerol phosphate phosphatase (n-C14:1) (EC 3.1.3.27), encoded by (WP_000154063.1 or L096_RS0102460) or (L096_RS0110695 or WP_000948651.1).
- CDP-1,2-ditetradec-7-enoylglycerol + L-serine -> CMP + H+ + phosphatidylserine (ditetradec-7-enoyl, n-C14:1) in the cytosol. Phosphatidylserine syntase (n-C14:1) (EC 2.7.8.8), encoded by L096_RS0100840.
- H+ + phosphatidylserine (ditetradec-7-enoyl, n-C14:1) -> CO2 + phosphatidylethanolamine (ditetradec-7-enoyl, n-C14:1) in the cytosol. Phosphatidylserine decarboxylase (n-C14:1) (EC 4.1.1.65), encoded by L096_RS0101395.
- 1-tetradec-7-enoyl-sn-glycerol 3-phosphate + H2O -> Glycerol 3-phosphate + H+ + tetradecenoate (n-C14:1) in the cytosol. Lysophospholipase L1 (2-acylglycerophosphotidate, n-C14:1) (EC 3.1.1.5), encoded by WP_000487682.1 or L096_RS0103450.
- Glycerol 3-phosphate + Palmitoyl-ACP (n-C16:0ACP) -> 1-hexadecanoyl-sn-glycerol 3-phosphate + acyl carrier protein in the cytosol. glycerol-3-phosphate acyltransferase (C16:0) (EC 2.3.1.15), encoded by (WP_001272784.1 or L096_RS0102975) or (L096_RS0115730 and L096_RS0120575).
- 1-hexadecanoyl-sn-glycerol 3-phosphate + Palmitoyl-CoA (n-C16:0CoA) -> CoA + 1,2-dihexadecanoyl-sn-glycerol 3-phosphate in the cytosol. palmitoyl-1-acylglycerol-3-phosphate O-acyltransferase (EC 2.3.1.51), encoded by WP_000965730.1 or L096_RS0115900.
- CTP + H+ + 1,2-dihexadecanoyl-sn-glycerol 3-phosphate -> CDP-1,2-dihexadecanoylglycerol + Diphosphate in the cytosol. CDP-diacylglycerol synthetase (n-C16:0) (EC 2.7.7.41), encoded by WP_000922422.1 or L096_RS0104215.
- CDP-1,2-dihexadecanoylglycerol + H2O -> CMP + 2 H+ + 1,2-dihexadecanoyl-sn-glycerol 3-phosphate in the cytosol. CDP-Diacylglycerol pyrophostatase (n-C16:0) (EC 3.6.1.26), encoded by L096_RS0106765.
- CDP-1,2-dihexadecanoylglycerol + Glycerol 3-phosphate -> CMP + H+ + Phosphatidylglycerophosphate (dihexadecanoyl, n-C16:0) in the cytosol. Phosphatidylglycerol synthase (n-C16:0) (EC 2.7.8.5), encoded by WP_001160192.1 or L096_RS0111750.
- H2O + Phosphatidylglycerophosphate (dihexadecanoyl, n-C16:0) -> Phosphatidylglycerol (dihexadecanoyl, n-C16:0) + phosphate in the cytosol. phosphatidylglycerol phosphate phosphatase (n-C16:0) (EC 3.1.3.27), encoded by (WP_000154063.1 or L096_RS0102460) or (WP_000948651.1 or L096_RS0110695).
- CDP-1,2-dihexadecanoylglycerol + L-serine -> CMP + H+ + phosphatidylserine (dihexadecanoyl, n-C16:0) in the cytosol. Phosphatidylserine syntase (n-C16:0) (EC 2.7.8.8), encoded by L096_RS0100840.
- H+ + phosphatidylserine (dihexadecanoyl, n-C16:0) -> CO2 + phosphatidylethanolamine (dihexadecanoyl, n-C16:0) in the cytosol. Phosphatidylserine decarboxylase (n-C16:0) (EC 4.1.1.65), encoded by L096_RS0101395.
- 1-hexadecanoyl-sn-glycerol 3-phosphate + Palmitoyl-ACP (n-C16:0ACP) -> acyl carrier protein + 1,2-dihexadecanoyl-sn-glycerol 3-phosphate in the cytosol. 1-hexadecanoyl-sn-glycerol 3-phosphate O-acyltransferase (n-C16:0) (EC 2.3.1.51), encoded by WP_000965730.1 or L096_RS0115900.
- 1-hexadecanoyl-sn-glycerol 3-phosphate + H2O -> Glycerol 3-phosphate + H+ + Hexadecanoate (n-C16:0) in the cytosol. Lysophospholipase L1 (2-acylglycerophosphotidate, n-C16:0) (EC 3.1.1.5), encoded by WP_000487682.1 or L096_RS0103450.
- Glycerol 3-phosphate + cis-hexadec-9-enoyl-[acyl-carrier protein] (n-C16:1) -> 1-hexadec-9-enoyl-sn-glycerol 3-phosphate + acyl carrier protein in the cytosol. glycerol-3-phosphate acyltransferase (C16:1) (EC 2.3.1.15), encoded by (L096_RS0102975 or WP_001272784.1) or (L096_RS0115730 and L096_RS0120575).
- 1-hexadec-9-enoyl-sn-glycerol 3-phosphate + cis-hexadec-9-enoyl-[acyl-carrier protein] (n-C16:1) -> acyl carrier protein + 1,2-dihexadec-9-enoyl-sn-glycerol 3-phosphate in the cytosol. 1-hexadec-7-enoyl-sn-glycerol 3-phosphate O-acyltransferase (n-C16:1) (EC 2.3.1.51), encoded by L096_RS0115900 or WP_000965730.1.
- CTP + H+ + 1,2-dihexadec-9-enoyl-sn-glycerol 3-phosphate -> CDP-1,2-dihexadec-9-enoylglycerol + Diphosphate in the cytosol. CDP-diacylglycerol synthetase (n-C16:1) (EC 2.7.7.41), encoded by L096_RS0104215 or WP_000922422.1.
- CDP-1,2-dihexadec-9-enoylglycerol + H2O -> CMP + 2 H+ + 1,2-dihexadec-9-enoyl-sn-glycerol 3-phosphate in the cytosol. CDP-Diacylglycerol pyrophostatase (n-C16:1) (EC 3.6.1.26), encoded by L096_RS0106765.
- CDP-1,2-dihexadec-9-enoylglycerol + Glycerol 3-phosphate -> CMP + H+ + Phosphatidylglycerophosphate (dihexadec-9-enoyl, n-C16:1) in the cytosol. Phosphatidylglycerol synthase (n-C16:1) (EC 2.7.8.5), encoded by WP_001160192.1 or L096_RS0111750.
- H2O + Phosphatidylglycerophosphate (dihexadec-9-enoyl, n-C16:1) -> Phosphatidylglycerol (dihexadec-9-enoyl, n-C16:1) + phosphate in the cytosol. phosphatidylglycerol phosphate phosphatase (n-C16:1) (EC 3.1.3.27), encoded by (L096_RS0102460 or WP_000154063.1) or (WP_000948651.1 or L096_RS0110695).
- CDP-1,2-dihexadec-9-enoylglycerol + L-serine -> CMP + H+ + phosphatidylserine (dihexadec-9-enoyl, n-C16:1) in the cytosol. Phosphatidylserine syntase (n-C16:1) (EC 2.7.8.8), encoded by L096_RS0100840.
- H+ + phosphatidylserine (dihexadec-9-enoyl, n-C16:1) -> CO2 + phosphatidylethanolamine (dihexadec-9enoyl, n-C16:1) in the cytosol. Phosphatidylserine decarboxylase (n-C16:1) (EC 4.1.1.65), encoded by L096_RS0101395.
- 1-hexadec-9-enoyl-sn-glycerol 3-phosphate + H2O -> Glycerol 3-phosphate + H+ + Hexadecenoate (n-C16:1) in the cytosol. Lysophospholipase L1 (2-acylglycerophosphotidate, n-C16:1) (EC 3.1.1.5), encoded by L096_RS0103450 or WP_000487682.1.
- Glycerol 3-phosphate + Octadecanoyl-ACP (n-C18:0ACP) -> 1-octadecanoyl-sn-glycerol 3-phosphate + acyl carrier protein in the cytosol. glycerol-3-phosphate acyltransferase (C18:0) (EC 2.3.1.15), encoded by (WP_001272784.1 or L096_RS0102975) or (L096_RS0115730 and L096_RS0120575).
- 1-octadecanoyl-sn-glycerol 3-phosphate + Stearoyl-CoA (n-C18:0CoA) -> CoA + 1,2-dioctadecanoyl-sn-glycerol 3-phosphate in the cytosol. stearoyl-1-acylglycerol-3-phosphate O-acyltransferase (EC 2.3.1.51), encoded by L096_RS0115900 or WP_000965730.1.
- CTP + H+ + 1,2-dioctadecanoyl-sn-glycerol 3-phosphate -> CDP-1,2-dioctadecanoylglycerol + Diphosphate in the cytosol. CDP-diacylglycerol synthetase (n-C18:0) (EC 2.7.7.41), encoded by WP_000922422.1 or L096_RS0104215.
- CDP-1,2-dioctadecanoylglycerol + H2O -> CMP + 2 H+ + 1,2-dioctadecanoyl-sn-glycerol 3-phosphate in the cytosol. CDP-Diacylglycerol pyrophostatase (n-C18:0) (EC 3.6.1.26), encoded by L096_RS0106765.
- CDP-1,2-dioctadecanoylglycerol + Glycerol 3-phosphate -> CMP + H+ + Phosphatidylglycerophosphate (dioctadecanoyl, n-C18:0) in the cytosol. Phosphatidylglycerol synthase (n-C18:0) (EC 2.7.8.5), encoded by WP_001160192.1 or L096_RS0111750.
- H2O + Phosphatidylglycerophosphate (dioctadecanoyl, n-C18:0) -> Phosphatidylglycerol (dioctadecanoyl, n-C18:0) + phosphate in the cytosol. phosphatidylglycerol phosphate phosphatase (n-C18:0) (EC 3.1.3.27), encoded by (L096_RS0102460 or WP_000154063.1) or (WP_000948651.1 or L096_RS0110695).
- CDP-1,2-dioctadecanoylglycerol + L-serine -> CMP + H+ + phosphatidylserine (dioctadecanoyl, n-C18:0) in the cytosol. Phosphatidylserine syntase (n-C18:0) (EC 2.7.8.8), encoded by L096_RS0100840.
- H+ + phosphatidylserine (dioctadecanoyl, n-C18:0) -> CO2 + phosphatidylethanolamine (dioctadecanoyl, n-C18:0) in the cytosol. Phosphatidylserine decarboxylase (n-C18:0) (EC 4.1.1.65), encoded by L096_RS0101395.
- 1-octadecanoyl-sn-glycerol 3-phosphate + Octadecanoyl-ACP (n-C18:0ACP) -> acyl carrier protein + 1,2-dioctadecanoyl-sn-glycerol 3-phosphate in the cytosol. 1-octadecanoyl-sn-glycerol 3-phosphate O-acyltransferase (n-C18:0) (EC 2.3.1.51), encoded by L096_RS0115900 or WP_000965730.1.
- 1-octadecanoyl-sn-glycerol 3-phosphate + H2O -> Glycerol 3-phosphate + H+ + octadecanoate (n-C18:0) in the cytosol. Lysophospholipase L1 (2-acylglycerophosphotidate, n-C18:0) (EC 3.1.1.5), encoded by WP_000487682.1 or L096_RS0103450.
- Glycerol 3-phosphate + cis-octadec-11-enoyl-[acyl-carrier protein] (n-C18:1) -> 1-octadec-11-enoyl-sn-glycerol 3-phosphate + acyl carrier protein in the cytosol. glycerol-3-phosphate acyltransferase (C18:1) (EC 2.3.1.15), encoded by (WP_001272784.1 or L096_RS0102975) or (L096_RS0120575 and L096_RS0115730).
- 1-octadec-11-enoyl-sn-glycerol 3-phosphate + cis-octadec-11-enoyl-[acyl-carrier protein] (n-C18:1) -> acyl carrier protein + 1,2-dioctadec-11-enoyl-sn-glycerol 3-phosphate in the cytosol. 1-octadec-7-enoyl-sn-glycerol 3-phosphate O-acyltransferase (n-C18:1) (EC 2.3.1.51), encoded by L096_RS0115900 or WP_000965730.1.
- CTP + H+ + 1,2-dioctadec-11-enoyl-sn-glycerol 3-phosphate -> CDP-1,2-dioctadec-11-enoylglycerol + Diphosphate in the cytosol. CDP-diacylglycerol synthetase (n-C18:1) (EC 2.7.7.41), encoded by L096_RS0104215 or WP_000922422.1.
- CDP-1,2-dioctadec-11-enoylglycerol + H2O -> CMP + 2 H+ + 1,2-dioctadec-11-enoyl-sn-glycerol 3-phosphate in the cytosol. CDP-Diacylglycerol pyrophostatase (n-C18:1) (EC 3.6.1.26), encoded by L096_RS0106765.
- CDP-1,2-dioctadec-11-enoylglycerol + Glycerol 3-phosphate -> CMP + H+ + Phosphatidylglycerophosphate (dioctadec-11-enoyl, n-C18:1) in the cytosol. Phosphatidylglycerol synthase (n-C18:1) (EC 2.7.8.5), encoded by L096_RS0111750 or WP_001160192.1.
- H2O + Phosphatidylglycerophosphate (dioctadec-11-enoyl, n-C18:1) -> Phosphatidylglycerol (dioctadec-11-enoyl, n-C18:1) + phosphate in the cytosol. phosphatidylglycerol phosphate phosphatase (n-C18:1) (EC 3.1.3.27), encoded by (L096_RS0102460 or WP_000154063.1) or (WP_000948651.1 or L096_RS0110695).
- CDP-1,2-dioctadec-11-enoylglycerol + L-serine -> CMP + H+ + phosphatidylserine (dioctadec-11-enoyl, n-C18:1) in the cytosol. Phosphatidylserine syntase (n-C18:1) (EC 2.7.8.8), encoded by L096_RS0100840.
- H+ + phosphatidylserine (dioctadec-11-enoyl, n-C18:1) -> CO2 + phosphatidylethanolamine (dioctadec-11-enoyl, n-C18:1) in the cytosol. Phosphatidylserine decarboxylase (n-C18:1) (EC 4.1.1.65), encoded by L096_RS0101395.
- 1-octadec-11-enoyl-sn-glycerol 3-phosphate + H2O -> Glycerol 3-phosphate + H+ + octadecenoate (n-C18:1) in the cytosol. Lysophospholipase L1 (2-acylglycerophosphotidate, n-C18:1) (EC 3.1.1.5), encoded by L096_RS0103450 or WP_000487682.1.
- fa4coa,Anteiso-C15:0 CoA Anteisopentadecanoyl-CoA + Glycerol 3-phosphate + H+ -> 1-anteisopentadecanoyl-sn-glycerol 3-phosphate (12-methyl-tetradecanoyl, anteiso-C15) + CoA in the cytosol. anteisopentadecanoyl-glycerol-3-phosphate O-acyltransferase (EC 2.3.1.15), encoded by (L096_RS0102975 or WP_001272784.1) or (L096_RS0115730 and L096_RS0120575).
- 1-anteisopentadecanoyl-sn-glycerol 3-phosphate (12-methyl-tetradecanoyl, anteiso-C15) + fa4coa,Anteiso-C15:0 CoA Anteisopentadecanoyl-CoA -> CoA + H+ + 1,2-dianteisopentadecanoyl-sn-glycerol 3-phosphate (12-methyl-tetradecanoyl, anteiso-C15) in the cytosol. anteisopentadecanoyl-1-acylglycerol-3-phosphate O-acyltransferase (EC 2.3.1.51), encoded by L096_RS0115900 or WP_000965730.1.
- CTP + H+ + 1,2-dianteisopentadecanoyl-sn-glycerol 3-phosphate (12-methyl-tetradecanoyl, anteiso-C15) -> CDP-1,2-dianteisopentadecanoylglycerol (12-methyl-tetradecanoyl, anteiso-C15) + Diphosphate in the cytosol. anteisopentadecanoyl-phosphatidate cytidylyltransferase (EC 2.7.7.41), encoded by WP_000922422.1 or L096_RS0104215.
- CDP-1,2-dianteisopentadecanoylglycerol (12-methyl-tetradecanoyl, anteiso-C15) + Glycerol 3-phosphate -> CMP + H+ + Phosphatidylglycerophosphate (12-methyl-tetradecanoyl, anteiso-C15) in the cytosol. anteisopentadecanoyl-CDPdiacylglycerolsn-glycerol-3-phosphate 3-phosphatidyltransferase (EC 2.7.8.5), encoded by WP_001160192.1 or L096_RS0111750.
- H2O + Phosphatidylglycerophosphate (12-methyl-tetradecanoyl, anteiso-C15) -> Phosphatidylglycerol (12-methyl-tetradecanoyl, anteiso-C15) + phosphate in the cytosol. anteisopentadecanoyl-Phosphatidylglycerophosphate phosphohydrolase (EC 3.1.3.27), encoded by (WP_000154063.1 or L096_RS0102460) or (L096_RS0110695 or WP_000948651.1).
- CDP-1,2-dianteisopentadecanoylglycerol (12-methyl-tetradecanoyl, anteiso-C15) + L-serine -> CMP + H+ + Phosphatidylserine (12-methyl-tetradecanoyl, anteiso-C15) in the cytosol. anteisopentadecanoyl-CDPdiacylglycerol-serine O-phosphatidyltransferase (EC 2.7.8.8), encoded by L096_RS0100840.
- H+ + Phosphatidylserine (12-methyl-tetradecanoyl, anteiso-C15) -> CO2 + Phosphatidylethanolamine (12-methyl-tetradecanoyl, anteiso-C15) in the cytosol. anteisopentadecanoyl-phosphatidylserine decarboxylase (EC 4.1.1.65), encoded by L096_RS0101395.
- fa12coa,Anteiso-C17:0 CoA Anteisoheptadecanoyl-CoA + Glycerol 3-phosphate -> 1-anteisoheptadecanoyl-sn-glycerol 3-phosphate (14-methyl-hexadecanoyl, anteiso-C17) + CoA in the cytosol. anteisoheptadecanoyl-glycerol-3-phosphate O-acyltransferase (EC 2.3.1.15), encoded by (WP_001272784.1 or L096_RS0102975) or (L096_RS0115730 and L096_RS0120575).
- 1-anteisoheptadecanoyl-sn-glycerol 3-phosphate (14-methyl-hexadecanoyl, anteiso-C17) + fa12coa,Anteiso-C17:0 CoA Anteisoheptadecanoyl-CoA -> CoA + 1,2-dianteisoheptadecanoyl-sn-glycerol 3-phosphate (14-methyl-hexadecanoyl, anteiso-C17) in the cytosol. anteisoheptadecanoyl-1-acylglycerol-3-phosphate O-acyltransferase (EC 2.3.1.51), encoded by WP_000965730.1 or L096_RS0115900.
- CTP + H+ + 1,2-dianteisoheptadecanoyl-sn-glycerol 3-phosphate (14-methyl-hexadecanoyl, anteiso-C17) -> CDP-1,2-dianteisoheptadecanoylglycerol (14-methyl-hexadecanoyl, anteiso-C17) + Diphosphate in the cytosol. anteisoheptadecanoyl-phosphatidate cytidylyltransferase (EC 2.7.7.41), encoded by L096_RS0104215 or WP_000922422.1.
- CDP-1,2-dianteisoheptadecanoylglycerol (14-methyl-hexadecanoyl, anteiso-C17) + Glycerol 3-phosphate -> CMP + H+ + Phosphatidylglycerophosphate (14-methyl-hexadecanoyl, anteiso-C17) in the cytosol. anteisoheptadecanoyl-CDPdiacylglycerolsn-glycerol-3-phosphate 3-phosphatidyltransferase (EC 2.7.8.5), encoded by WP_001160192.1 or L096_RS0111750.
- H2O + Phosphatidylglycerophosphate (14-methyl-hexadecanoyl, anteiso-C17) -> Phosphatidylglycerol (14-methyl-hexadecanoyl, anteiso-C17) + phosphate in the cytosol. anteisoheptadecanoyl-Phosphatidylglycerophosphate phosphohydrolase (EC 3.1.3.27), encoded by (L096_RS0102460 or WP_000154063.1) or (L096_RS0110695 or WP_000948651.1).
- CDP-1,2-dianteisoheptadecanoylglycerol (14-methyl-hexadecanoyl, anteiso-C17) + L-serine -> CMP + H+ + Phosphatidylserine (14-methyl-hexadecanoyl, anteiso-C17) in the cytosol. anteisoheptadecanoyl-CDPdiacylglycerol-serine O-phosphatidyltransferase (EC 2.7.8.8), encoded by L096_RS0100840.